Biosynthesis of secondary metabolites - Pyruvatibacter mobilis (part 2 of 2)
KEGG pathway pmob01110
Organism: Pyruvatibacter mobilis (Prokaryotes > Bacteria > Alphaproteobacteria > Pyruvatibacter)
Projected from a reference pathway through KEGG orthologs, so not all of it need apply to this organism.

[Further reactions]
  L-Aspartate <=> Oxaloacetate. L-Aspartate + 2-Oxoglutarate <=> Oxaloacetate + L-Glutamate (R00355, EC 2.6.1.1). Catalysed by aspartate aminotransferase: HG718_02930.
  Oxaloacetate <=> Phosphoenolpyruvate. ATP + Oxaloacetate <=> ADP + Phosphoenolpyruvate + CO2 (R00341, EC 4.1.1.49). Catalysed by phosphoenolpyruvate carboxykinase (ATP): HG718_11920.
  Pyruvate <=> Phosphoenolpyruvate. ATP + Pyruvate + H2O <=> AMP + Phosphoenolpyruvate + Orthophosphate (R00199, EC 2.7.9.2). Catalysed by pyruvate, water dikinase: ppsA (HG718_10790).
  Pyruvate <=> Phosphoenolpyruvate. ATP + Pyruvate <=> ADP + Phosphoenolpyruvate (R00200, EC 2.7.1.40). Catalysed by pyruvate kinase: pyk (HG718_01735).
  Pyruvate <=> Acetyl-CoA. Pyruvate + CoA + NAD+ <=> Acetyl-CoA + CO2 + NADH + H+ (R00209, EC 1.2.1.104). Catalysed by pyruvate dehydrogenase E1 component subunit alpha: pdhA (HG718_07345); pyruvate dehydrogenase E1 component subunit beta: HG718_07340; dihydrolipoyl dehydrogenase: lpdA, HG718_14910; pyruvate dehydrogenase E2 component (dihydrolipoyllysine-residue acetyltransferase): HG718_07330.
  Sinapyl alcohol <=> Syringyl lignin (R03919, EC 1.11.1.21). Catalysed by catalase-peroxidase: katG (HG718_11035).
  Dopamine <=> 3,4-Dihydroxyphenylacetaldehyde. Dopamine + H2O + Oxygen <=> 3,4-Dihydroxyphenylacetaldehyde + Ammonia + Hydrogen peroxide (R04300, EC 1.4.3.4). Catalysed by monoamine oxidase: HG718_02460.
  L-Tyrosine <=> 3-(4-Hydroxyphenyl)pyruvate. L-Tyrosine + 2-Oxoglutarate <=> 3-(4-Hydroxyphenyl)pyruvate + L-Glutamate (R00734, EC 2.6.1.1, 2.6.1.9). Catalysed by aspartate aminotransferase: HG718_02930; histidinol-phosphate aminotransferase: HG718_00215.
  Coniferyl alcohol <=> Guaiacyl lignin (R02596, EC 1.11.1.21). Catalysed by catalase-peroxidase: katG.
  4-Coumaryl alcohol <=> p-Hydroxyphenyl lignin (R04007, EC 1.11.1.21). Catalysed by catalase-peroxidase: katG.
  Dimethylallyl diphosphate <=> tRNA containing 6-isopentenyladenosine. Dimethylallyl diphosphate + tRNA adenine <=> Diphosphate + tRNA containing 6-isopentenyladenosine (R01122, EC 2.5.1.75). Catalysed by tRNA dimethylallyltransferase: miaA (HG718_03435).
  Dimethylallyl diphosphate <=> 1-Hydroxy-2-methyl-2-butenyl 4-diphosphate. Dimethylallyl diphosphate + 2 Oxidized ferredoxin + H2O <=> 1-Hydroxy-2-methyl-2-butenyl 4-diphosphate + 2 Reduced ferredoxin + 2 H+ (R08210, EC 1.17.7.4). Catalysed by 4-hydroxy-3-methylbut-2-en-1-yl diphosphate reductase: ispH.
  Menaquinone <=> Menaquinol. Menaquinone + H+ + NADH <=> Menaquinol + NAD+ (R02964, EC 1.6.5.2). Catalysed by NAD(P)H dehydrogenase (quinone): HG718_11050.
  Isochorismate <=> Salicylate. Isochorismate <=> Salicylate + Pyruvate (R06602, EC 4.2.99.21). Catalysed by isochorismate pyruvate lyase: HG718_03820.
  Phylloquinol <=> Phylloquinone. Phylloquinone + NADH + H+ <=> Phylloquinol + NAD+ (R03816, EC 1.6.5.2). Catalysed by NAD(P)H dehydrogenase (quinone): HG718_11050.
  2-Oxoglutarate <=> Succinyl-CoA. 2-Oxoglutarate + CoA + NAD+ <=> Succinyl-CoA + CO2 + NADH + H+ (R08549, EC 1.2.1.105). Catalysed by 2-oxoglutarate dehydrogenase E1 component: HG718_14895; dihydrolipoyl dehydrogenase: lpdA, HG718_14910; 2-oxoglutarate dehydrogenase E2 component (dihydrolipoamide succinyltransferase): odhB (HG718_14900).
  L-Glutamate <=> 2-Oxoglutarate. 2 L-Glutamate + NADP+ <=> L-Glutamine + 2-Oxoglutarate + NADPH + H+ (R00114, EC 1.4.1.13). Catalysed by glutamate synthase (NADPH) large chain: gltB (HG718_01445); glutamate synthase (NADPH) small chain: HG718_01440.
  L-Glutamate <=> L-Glutamyl 5-phosphate. ATP + L-Glutamate <=> ADP + L-Glutamyl 5-phosphate (R00239, EC 2.7.2.11). Catalysed by glutamate 5-kinase: HG718_15020.
  L-Glutamate <=> N-Acetyl-L-glutamate. Acetyl-CoA + L-Glutamate <=> CoA + N-Acetyl-L-glutamate (R00259, EC 2.3.1.1). Catalysed by glutamate N-acetyltransferase / amino-acid N-acetyltransferase: argJ (HG718_01025).
  N-Acetyl-L-glutamate <=> N-Acetyl-L-glutamate 5-phosphate. ATP + N-Acetyl-L-glutamate <=> ADP + N-Acetyl-L-glutamate 5-phosphate (R02649, EC 2.7.2.8). Catalysed by acetylglutamate kinase: argB (HG718_12645).
  L-Glutamate + L-Aspartate 4-semialdehyde <=> 2-Oxoglutarate + L-2,4-Diaminobutanoate (R06977, EC 2.6.1.76). Catalysed by diaminobutyrate-2-oxoglutarate transaminase: ectB (HG718_04755).
  Uroporphyrinogen I <=> Coproporphyrinogen I. Uroporphyrinogen I <=> Coproporphyrinogen I + 4 CO2 (R04972, EC 4.1.1.37). Catalysed by uroporphyrinogen decarboxylase: HG718_13520.
  Heme <=> Heme O. Heme + H2O + trans,trans-Farnesyl diphosphate <=> Heme O + Diphosphate (R07411, EC 2.5.1.141). Catalysed by heme o synthase: HG718_10245.
  Heme O <=> Heme A. Heme O + H2O + 2 Acceptor <=> Heme A + 2 Reduced acceptor (R07412, EC 1.17.99.9). Catalysed by heme a synthase: HG718_06010.
  3-Phospho-D-glycerate <=> 3-Phospho-D-glyceroyl phosphate. ATP + 3-Phospho-D-glycerate <=> ADP + 3-Phospho-D-glyceroyl phosphate (R01512, EC 2.7.2.3). Catalysed by phosphoglycerate kinase: pgk (HG718_01970).
  3-Phospho-D-glycerate <=> 3-Phosphonooxypyruvate. 3-Phospho-D-glycerate + NAD+ <=> 3-Phosphonooxypyruvate + NADH + H+ (R01513, EC 1.1.1.95). Catalysed by D-3-phosphoglycerate dehydrogenase / 2-oxoglutarate reductase: HG718_02125.
  L-Serine <=> Pyruvate. L-Serine <=> Pyruvate + Ammonia (R00220, EC 4.3.1.19). Catalysed by threonine dehydratase: HG718_03640.
  L-Serine <=> O-Phospho-L-serine. O-Phospho-L-serine + H2O <=> L-Serine + Orthophosphate (R00582, EC 3.1.3.3). Catalysed by phosphoserine phosphatase: serB (HG718_03430); phosphoserine phosphatase: HG718_06840.
  O-Phospho-L-serine <=> 3-Phosphonooxypyruvate. O-Phospho-L-serine + 2-Oxoglutarate <=> 3-Phosphonooxypyruvate + L-Glutamate (R04173, EC 2.6.1.52). Catalysed by phosphoserine aminotransferase: HG718_02120.
  L-Cystathionine <=> L-Homocysteine. L-Cystathionine + H2O <=> L-Homocysteine + Ammonia + Pyruvate (R01286, EC 4.4.1.13). Catalysed by cysteine-S-conjugate beta-lyase: metC (HG718_06275).
  L-Homocysteine <=> L-Methionine. 5-Methyltetrahydrofolate + L-Homocysteine <=> Tetrahydrofolate + L-Methionine (R00946, EC 2.1.1.13). Catalysed by 5-methyltetrahydrofolate--homocysteine methyltransferase: HG718_03625, metH (HG718_03630).
  2-(2'-Methylthio)ethylmalic acid <=> 3-(2'-Methylthio)ethylmalic acid (R08620, EC 4.2.1.170). Catalysed by 3-isopropylmalate/(R)-2-methylmalate dehydratase large subunit: leuC.
  2-Oxo-5-methylthiopentanoic acid <=> Homomethionine. 2-Oxo-5-methylthiopentanoic acid + L-Amino acid <=> Homomethionine + 2-Oxo acid (R08622, EC 2.6.1.-). Catalysed by branched-chain amino acid aminotransferase: HG718_00125, HG718_02795.
  L-Homocysteine <=> L-Methionine. 5-Methyltetrahydropteroyltri-L-glutamate + L-Homocysteine <=> Tetrahydropteroyltri-L-glutamate + L-Methionine (R04405, EC 2.1.1.14). Catalysed by 5-methyltetrahydropteroyltriglutamate--homocysteine methyltransferase: metE (HG718_02465).
  2-Phospho-D-glycerate <=> Phosphoenolpyruvate. 2-Phospho-D-glycerate <=> Phosphoenolpyruvate + H2O (R00658, EC 4.2.1.11). Catalysed by enolase 1/2/3: eno (HG718_07370).
  2-Phospho-D-glycerate <=> 3-Phospho-D-glycerate (R01518, EC 5.4.2.11, 5.4.2.12). Catalysed by 2,3-bisphosphoglycerate-dependent phosphoglycerate mutase: HG718_13385; 2,3-bisphosphoglycerate-independent phosphoglycerate mutase: HG718_14985.
  Ammonia <=> L-Glutamine. L-Glutamine + H2O <=> L-Glutamate + Ammonia (R00256, EC 3.5.1.2, 6.3.5.5). Catalysed by carbamoyl-phosphate synthase large subunit: carB; carbamoyl-phosphate synthase small subunit: carA; phosphoribosylformylglycinamidine synthase subunit PurQ / glutaminase: purQ (HG718_04165).
  L-Proline <=> (S)-1-Pyrroline-5-carboxylate. L-Proline + NAD+ <=> (S)-1-Pyrroline-5-carboxylate + NADH + H+ (R01248, EC 1.5.1.2). Catalysed by pyrroline-5-carboxylate reductase: HG718_02770.
  L-Proline <=> (S)-1-Pyrroline-5-carboxylate. L-Proline + NADP+ <=> (S)-1-Pyrroline-5-carboxylate + NADPH + H+ (R01251, EC 1.5.1.2). Catalysed by pyrroline-5-carboxylate reductase: HG718_02770.
  ATP + Glycerol <=> ADP + sn-Glycerol 3-phosphate (R00847, EC 2.7.1.30). Catalysed by glycerol kinase: glpK (HG718_04810).
  Links D-Glyceraldehyde and D-Glycerate. D-Glyceraldehyde + NAD+ + H2O <=> D-Glycerate + NADH + H+ (R01752, EC 1.2.1.3). Catalysed by aldehyde dehydrogenase (NAD+): HG718_10965.
  CDP-diacylglycerol <=> Phosphatidylserine. CDP-diacylglycerol + L-Serine <=> CMP + Phosphatidylserine (R01800, EC 2.7.8.8). Catalysed by CDP-diacylglycerol---serine O-phosphatidyltransferase: HG718_08525.
  Phosphatidylserine <=> Phosphatidylethanolamine. Phosphatidylserine <=> Phosphatidylethanolamine + CO2 (R02055, EC 4.1.1.65). Catalysed by phosphatidylserine decarboxylase: HG718_08530.
  Phosphatidylethanolamine <=> Phosphatidate. Phosphatidylethanolamine + H2O <=> Ethanolamine + Phosphatidate (R02051, EC 3.1.4.4). Catalysed by phospholipase D1/2: HG718_09560.
  Phosphatidate <=> CDP-diacylglycerol. CTP + Phosphatidate <=> Diphosphate + CDP-diacylglycerol (R01799, EC 2.7.7.41). Catalysed by phosphatidate cytidylyltransferase: HG718_07575.
  CDP-diacylglycerol <=> Phosphatidylcholine. CDP-diacylglycerol + Choline <=> CMP + Phosphatidylcholine (R05794, EC 2.7.8.24). Catalysed by phosphatidylcholine synthase: HG718_15045.
  Phosphatidylcholine <=> Phosphatidate. Phosphatidylcholine + H2O <=> Phosphatidate + Choline (R01310, EC 3.1.4.4). Catalysed by phospholipase D1/2: HG718_09560.
  Phosphatidate <=> 1-Acyl-sn-glycerol 3-phosphate. Phosphatidate + CoA <=> 1-Acyl-sn-glycerol 3-phosphate + Acyl-CoA (R02241, EC 2.3.1.51). Catalysed by 1-acyl-sn-glycerol-3-phosphate acyltransferase: HG718_00235.
  1,2-Diacyl-sn-glycerol <=> Phosphatidate. ATP + 1,2-Diacyl-sn-glycerol <=> ADP + Phosphatidate (R02240, EC 2.7.1.107). Catalysed by diacylglycerol kinase (ATP): HG718_01600.
  Links Triacylglycerol and 1,2-Diacyl-sn-glycerol. Triacylglycerol + CoA <=> 1,2-Diacyl-sn-glycerol + Acyl-CoA (R02251, EC 2.3.1.20). Catalysed by wax synthase / diacylglycerol O-acyltransferase: HG718_04695, HG718_12015.
  Phosphatidylethanolamine <=> Phosphatidyl-N-methylethanolamine. S-Adenosyl-L-methionine + Phosphatidylethanolamine <=> S-Adenosyl-L-homocysteine + Phosphatidyl-N-methylethanolamine (R02056, EC 2.1.1.17). Catalysed by phosphatidylethanolamine/phosphatidyl-N-methylethanolamine N-methyltransferase: HG718_15300.
  Phosphatidyl-N-methylethanolamine <=> Phosphatidyl-N-dimethylethanolamine. S-Adenosyl-L-methionine + Phosphatidyl-N-methylethanolamine <=> S-Adenosyl-L-homocysteine + Phosphatidyl-N-dimethylethanolamine (R03424, EC 2.1.1.71). Catalysed by phosphatidylethanolamine/phosphatidyl-N-methylethanolamine N-methyltransferase: HG718_15300.
  Phosphatidyl-N-dimethylethanolamine <=> Phosphatidylcholine. S-Adenosyl-L-methionine + Phosphatidyl-N-dimethylethanolamine <=> S-Adenosyl-L-homocysteine + Phosphatidylcholine (R01320, EC 2.1.1.71). Catalysed by phosphatidylethanolamine/phosphatidyl-N-methylethanolamine N-methyltransferase: HG718_15300.
  ADP <=> ATP. ATP + NDP <=> ADP + Nucleoside triphosphate (R00331, EC 2.7.4.6). Catalysed by nucleoside-diphosphate kinase: ndk (HG718_08185).
  L-Glutamate 5-semialdehyde <=> L-Glutamyl 5-phosphate. L-Glutamate 5-semialdehyde + Orthophosphate + NADP+ <=> L-Glutamyl 5-phosphate + NADPH + H+ (R03313, EC 1.2.1.41). Catalysed by glutamate-5-semialdehyde dehydrogenase: HG718_15015.
  N-Acetyl-L-glutamate 5-semialdehyde <=> N-Acetyl-L-glutamate 5-phosphate. N-Acetyl-L-glutamate 5-semialdehyde + Orthophosphate + NADP+ <=> N-Acetyl-L-glutamate 5-phosphate + NADPH + H+ (R03443, EC 1.2.1.38). Catalysed by N-acetyl-gamma-glutamyl-phosphate reductase: argC (HG718_06055).
  L-Ornithine <=> Putrescine. L-Ornithine <=> Putrescine + CO2 (R00670, EC 4.1.1.17). Catalysed by ornithine decarboxylase: HG718_15440.
  sn-Glycerol 3-phosphate <=> Glycerone phosphate. sn-Glycerol 3-phosphate + NAD+ <=> Glycerone phosphate + NADH + H+ (R00842, EC 1.1.1.94). Catalysed by glycerol-3-phosphate dehydrogenase (NAD(P)+): HG718_14105.
  sn-Glycerol 3-phosphate <=> Glycerone phosphate. sn-Glycerol 3-phosphate + NADP+ <=> Glycerone phosphate + NADPH + H+ (R00844, EC 1.1.1.94). Catalysed by glycerol-3-phosphate dehydrogenase (NAD(P)+): HG718_14105.
  sn-Glycerol 3-phosphate <=> Glycerone phosphate. sn-Glycerol 3-phosphate + FAD <=> Glycerone phosphate + FADH2 (R00848, EC 1.1.5.3). Catalysed by glycerol-3-phosphate dehydrogenase: HG718_00760; glycerol-3-phosphate dehydrogenase subunit C: HG718_13040.
  sn-Glycerol 3-phosphate <=> 1-Acyl-sn-glycerol 3-phosphate. Acyl phosphate + sn-Glycerol 3-phosphate <=> 1-Acyl-sn-glycerol 3-phosphate + Orthophosphate (R12241, EC 2.3.1.275). Catalysed by acyl phosphate:glycerol-3-phosphate acyltransferase: plsY (HG718_05470).
  D-Ribulose 5-phosphate <=> D-Xylulose 5-phosphate (R01529, EC 5.1.3.1). Catalysed by ribulose-phosphate 3-epimerase: HG718_14015.
  3-Methoxy-4-hydroxy-5-polyprenylbenzoate <=> 2-Polyprenyl-6-methoxyphenol. 3-Methoxy-4-hydroxy-5-polyprenylbenzoate <=> 2-Polyprenyl-6-methoxyphenol + CO2 (R08772, EC 4.1.1.130). Catalysed by 4-hydroxy-3-methoxy-5-polyprenylbenzoate decarboxylase: HG718_04835.
  2-Polyprenyl-6-methoxyphenol <=> 2-Polyprenyl-6-methoxy-1,4-benzoquinone. 2-Polyprenyl-6-methoxyphenol + Oxygen <=> 2-Polyprenyl-6-methoxy-1,4-benzoquinone + H2O (R08773, EC 1.14.13.-). Catalysed by 2-octaprenyl-6-methoxyphenol hydroxylase: HG718_13725.
  2-Polyprenyl-6-methoxy-1,4-benzoquinone <=> 2-Polyprenyl-3-methyl-6-methoxy-1,4-benzoquinone. 2-Polyprenyl-6-methoxy-1,4-benzoquinone + S-Adenosyl-L-methionine <=> 2-Polyprenyl-3-methyl-6-methoxy-1,4-benzoquinone + S-Adenosyl-L-homocysteine (R08774). Catalysed by demethylmenaquinone methyltransferase / 2-methoxy-6-polyprenyl-1,4-benzoquinol methylase: ubiE.
  2-Polyprenyl-3-methyl-6-methoxy-1,4-benzoquinone <=> 2-Polyprenyl-3-methyl-5-hydroxy-6-methoxy-1,4-benzoquinone. 2-Polyprenyl-3-methyl-6-methoxy-1,4-benzoquinone + Reduced acceptor + Oxygen <=> 2-Polyprenyl-3-methyl-5-hydroxy-6-methoxy-1,4-benzoquinone + Acceptor + H2O (R08775, EC 1.14.13.-). Catalysed by 3-demethoxyubiquinol 3-hydroxylase: HG718_00390.
  D-Fructose 6-phosphate <=> D-Fructose 1,6-bisphosphate. ATP + D-Fructose 6-phosphate <=> ADP + D-Fructose 1,6-bisphosphate (R00756, EC 2.7.1.11). Catalysed by ATP-dependent phosphofructokinase / diphosphate-dependent phosphofructokinase: HG718_10535, HG718_10540.
  D-Fructose 1,6-bisphosphate <=> Glycerone phosphate + D-Glyceraldehyde 3-phosphate (R01068, EC 4.1.2.13). Catalysed by fructose-bisphosphate aldolase, class I: HG718_01965; fructose-bisphosphate aldolase, class I: HG718_03135.
  D-Glyceraldehyde 3-phosphate <=> Glycerone phosphate (R01015, EC 5.3.1.1). Catalysed by triosephosphate isomerase (TIM): HG718_07460.
  D-Glyceraldehyde 3-phosphate <=> 3-Phospho-D-glyceroyl phosphate. D-Glyceraldehyde 3-phosphate + Orthophosphate + NAD+ <=> 3-Phospho-D-glyceroyl phosphate + NADH + H+ (R01061, EC 1.2.1.12). Catalysed by glyceraldehyde 3-phosphate dehydrogenase (phosphorylating): gap (HG718_01975).
  D-Glyceraldehyde 3-phosphate + D-Fructose 6-phosphate <=> D-Erythrose 4-phosphate + D-Xylulose 5-phosphate. D-Fructose 6-phosphate + D-Glyceraldehyde 3-phosphate <=> D-Erythrose 4-phosphate + D-Xylulose 5-phosphate (R01067, EC 2.2.1.1). Catalysed by transketolase: tkt (HG718_01980).
  D-Glyceraldehyde 3-phosphate + Sedoheptulose 7-phosphate <=> D-Xylulose 5-phosphate + D-Ribose 5-phosphate. Sedoheptulose 7-phosphate + D-Glyceraldehyde 3-phosphate <=> D-Ribose 5-phosphate + D-Xylulose 5-phosphate (R01641, EC 2.2.1.1). Catalysed by transketolase: tkt.
  D-Ribose 5-phosphate <=> 5-Phospho-alpha-D-ribose 1-diphosphate. ATP + D-Ribose 5-phosphate <=> AMP + 5-Phospho-alpha-D-ribose 1-diphosphate (R01049, EC 2.7.6.1). Catalysed by ribose-phosphate pyrophosphokinase: HG718_02735.
  D-Ribose 5-phosphate <=> D-Ribulose 5-phosphate (R01056, EC 5.3.1.6). Catalysed by ribose 5-phosphate isomerase A: rpiA (HG718_08605).
  D-Glyceraldehyde 3-phosphate + Sedoheptulose 7-phosphate <=> D-Erythrose 4-phosphate + D-Fructose 6-phosphate. Sedoheptulose 7-phosphate + D-Glyceraldehyde 3-phosphate <=> D-Erythrose 4-phosphate + D-Fructose 6-phosphate (R08575, EC 2.2.1.2). Catalysed by transaldolase: fsa (HG718_15465).
  D-Fructose 6-phosphate <=> D-Fructose 1,6-bisphosphate. D-Fructose 1,6-bisphosphate + H2O <=> D-Fructose 6-phosphate + Orthophosphate (R00762, EC 3.1.3.11). Catalysed by fructose-1,6-bisphosphatase II / sedoheptulose-1,7-bisphosphatase: glpX (HG718_06075).
  D-Fructose 6-phosphate <=> D-Fructose 1,6-bisphosphate. Diphosphate + D-Fructose 6-phosphate <=> Orthophosphate + D-Fructose 1,6-bisphosphate (R00764, EC 2.7.1.90). Catalysed by ATP-dependent phosphofructokinase / diphosphate-dependent phosphofructokinase: HG718_10535, HG718_10540.
  2-Oxoadipate <=> Glutaryl-CoA. 2-Oxoadipate + CoA + NAD+ <=> Glutaryl-CoA + CO2 + NADH + H+ (R01933, EC 1.2.1.-). Catalysed by dihydrolipoyl dehydrogenase: lpdA, HG718_14910; 2-oxoglutarate dehydrogenase E2 component (dihydrolipoamide succinyltransferase): odhB.
  Glutaryl-CoA <=> Crotonoyl-CoA. Glutaryl-CoA + Electron-transferring flavoprotein <=> Crotonoyl-CoA + Reduced electron-transferring flavoprotein + CO2 (R02488, EC 1.3.8.6). Catalysed by glutaryl-CoA dehydrogenase: HG718_09355.
  Indole <=> L-Tryptophan. L-Serine + Indole <=> L-Tryptophan + H2O (R00674, EC 4.2.1.20). Catalysed by tryptophan synthase alpha chain: HG718_12030; tryptophan synthase beta chain: trpB.
  Prephenate <=> 3-(4-Hydroxyphenyl)pyruvate. Prephenate + NAD+ <=> 3-(4-Hydroxyphenyl)pyruvate + CO2 + NADH + H+ (R01728, EC 1.3.1.12). Catalysed by cyclohexadieny/prephenate dehydrogenase: HG718_00220.
  Demethylphosphinothricin <=> N-Acetyldemethylphosphinothricin. Demethylphosphinothricin + Acetyl-CoA <=> N-Acetyldemethylphosphinothricin + CoA (R08871, EC 2.3.1.183). Catalysed by phosphinothricin acetyltransferase: HG718_07830.
  N-Acetylphosphinothricin <=> L-Phosphinothricin. Acetyl-CoA + L-Phosphinothricin <=> CoA + N-Acetylphosphinothricin (R08938, EC 2.3.1.183). Catalysed by phosphinothricin acetyltransferase: HG718_07830.
  Isocitrate <=> Oxalosuccinate. Isocitrate + NADP+ <=> Oxalosuccinate + NADPH + H+ (R01899, EC 1.1.1.42). Catalysed by isocitrate dehydrogenase: HG718_04130, HG718_15455.
  Oxalosuccinate <=> 2-Oxoglutarate. Oxalosuccinate <=> 2-Oxoglutarate + CO2 (R00268, EC 1.1.1.42). Catalysed by isocitrate dehydrogenase: HG718_04130, HG718_15455.
  (S)-Malate <=> Fumarate. (S)-Malate <=> Fumarate + H2O (R01082, EC 4.2.1.2). Catalysed by fumarate hydratase, class II: fumC (HG718_03355).
  D-Glucose 1-phosphate <=> alpha-D-Glucose 6-phosphate (R00959, EC 5.4.2.2). Catalysed by phosphomannomutase / phosphoglucomutase: HG718_08735.
  alpha-D-Glucose 6-phosphate <=> beta-D-Glucose 6-phosphate (R02739, EC 5.3.1.9). Catalysed by glucose-6-phosphate isomerase: HG718_10440.
  alpha-D-Glucose 6-phosphate <=> beta-D-Fructose 6-phosphate (R02740, EC 5.3.1.9). Catalysed by glucose-6-phosphate isomerase: HG718_10440.
  alpha-D-Glucose 6-phosphate <=> D-Fructose 6-phosphate (R13199, EC 5.3.1.9). Catalysed by glucose-6-phosphate isomerase: HG718_10440.
  D-Glucose 1-phosphate <=> D-Glucose 6-phosphate (R08639, EC 5.4.2.2). Catalysed by phosphomannomutase / phosphoglucomutase: HG718_08735.
  D-Glucose 6-phosphate <=> D-Glucose. ATP + D-Glucose <=> ADP + D-Glucose 6-phosphate (R00299, EC 2.7.1.2). Catalysed by glucokinase: glk (HG718_12705).
  D-Glucono-1,5-lactone <=> D-Gluconic acid. D-Glucono-1,5-lactone + H2O <=> D-Gluconic acid (R01519, EC 3.1.1.17). Catalysed by gluconolactonase: HG718_02890, HG718_03390.
  D-Glucose <=> D-Glucono-1,5-lactone. D-Glucose + Ubiquinone <=> D-Glucono-1,5-lactone + Ubiquinol (R06620, EC 1.1.5.2). Catalysed by quinoprotein glucose dehydrogenase: HG718_04190.
  D-Glucose 6-phosphate <=> D-Fructose 6-phosphate (R00771, EC 5.3.1.9). Catalysed by glucose-6-phosphate isomerase: HG718_10440.
  1D-myo-Inositol 3-phosphate <=> myo-Inositol. 1D-myo-Inositol 3-phosphate + H2O <=> myo-Inositol + Orthophosphate (R01187, EC 3.1.3.25). Catalysed by myo-inositol-1(or 4)-monophosphatase: HG718_01945, HG718_10330.
  L-Homoserine <=> O-Succinyl-L-homoserine. Succinyl-CoA + L-Homoserine <=> CoA + O-Succinyl-L-homoserine (R01777, EC 2.3.1.46). Catalysed by homoserine O-acetyltransferase/O-succinyltransferase: HG718_00205.
  Succinate <=> Succinyl-CoA. ATP + Succinate + CoA <=> ADP + Orthophosphate + Succinyl-CoA (R00405, EC 6.2.1.5). Catalysed by succinyl-CoA synthetase alpha subunit: sucD (HG718_14890); succinyl-CoA synthetase beta subunit: sucC (HG718_14885).
  Succinate <=> Fumarate. Quinone + Succinate <=> Hydroquinone + Fumarate (R02164, EC 1.3.5.1). Catalysed by succinate dehydrogenase flavoprotein subunit: HG718_14805; succinate dehydrogenase iron-sulfur subunit: HG718_14810; succinate dehydrogenase cytochrome b subunit: sdhC (HG718_14795); succinate dehydrogenase membrane anchor subunit: sdhD (HG718_14800).
  L-Threonine <=> Glycine. L-Threonine <=> Glycine + Acetaldehyde (R00751, EC 4.1.2.48). Catalysed by threonine aldolase: HG718_01470.
  L-Threonine <=> 2-Oxobutanoate. L-Threonine <=> 2-Oxobutanoate + Ammonia (R00996, EC 4.3.1.19). Catalysed by threonine dehydratase: HG718_03640.
  Penicillin <=> 6-Aminopenicillanate. Penicillin + H2O <=> Carboxylate + 6-Aminopenicillanate (R02170, EC 3.5.1.11). Catalysed by penicillin G amidase: HG718_05775.
  Penicillin <=> Penicilloic acid. Penicillin + H2O <=> Penicilloic acid (R06363, EC 3.5.2.6). Catalysed by beta-lactamase class A: bla (HG718_08410).
  Fe-coproporphyrin III <=> Coproporphyrin III. Fe-coproporphyrin III + 2 H+ <=> Coproporphyrin III + Fe2+ (R11329, EC 4.99.1.9). Catalysed by protoporphyrin/coproporphyrin ferrochelatase: hemH.
  Aminofructose 6-phosphate <=> Iminoerythrose 4-phosphate. Aminofructose 6-phosphate + D-Ribose 5-phosphate <=> Iminoerythrose 4-phosphate + Sedoheptulose 7-phosphate (R06590, EC 2.2.1.1). Catalysed by transketolase: tkt.
  AMP <=> ADP. ATP + AMP <=> 2 ADP (R00127, EC 2.7.4.3). Catalysed by adenylate kinase: HG718_05175.
  IMP <=> 1-(5'-Phosphoribosyl)-5-formamido-4-imidazolecarboxamide. IMP + H2O <=> 1-(5'-Phosphoribosyl)-5-formamido-4-imidazolecarboxamide (R01127, EC 3.5.4.10). Catalysed by phosphoribosylaminoimidazolecarboxamide formyltransferase / IMP cyclohydrolase: purH (HG718_14005).
  IMP <=> Xanthosine 5'-phosphate. IMP + NAD+ + H2O <=> Xanthosine 5'-phosphate + NADH + H+ (R01130, EC 1.1.1.205). Catalysed by IMP dehydrogenase: guaB (HG718_08430).
  Xanthosine 5'-phosphate <=> Xanthosine. Xanthosine 5'-phosphate + H2O <=> Xanthosine + Orthophosphate (R02719, EC 3.1.3.5). Catalysed by 5'/3'-nucleotidase: surE (HG718_06525).
  Sulfate <=> Adenylyl sulfate. ATP + Sulfate <=> Diphosphate + Adenylyl sulfate (R00529, EC 2.7.7.4). Catalysed by bifunctional enzyme CysN/CysC: cysC (HG718_01310); sulfate adenylyltransferase subunit 2: HG718_01305.
  L-Asparagine <=> L-Aspartate. ATP + L-Aspartate + L-Glutamine + H2O <=> AMP + Diphosphate + L-Asparagine + L-Glutamate (R00578, EC 6.3.5.4). Catalysed by asparagine synthase (glutamine-hydrolysing): asnB (HG718_00045), asnB (HG718_00105), asnB (HG718_01225), asnB (HG718_09870), asnB (HG718_15550).
  N-Acetylornithine <=> L-Ornithine. N-Acetylornithine + H2O <=> Acetate + L-Ornithine (R00669, EC 3.5.1.16). Catalysed by acetylornithine deacetylase: argE (HG718_11525).
  Ethanol <=> Acetaldehyde. Ethanol + NAD+ <=> Acetaldehyde + NADH + H+ (R00754, EC 1.1.1.1). Catalysed by S-(hydroxymethyl)glutathione dehydrogenase / alcohol dehydrogenase: HG718_06690; alcohol dehydrogenase, propanol-preferring: HG718_08240.
  5-Phosphoribosylamine <=> 5-Phospho-alpha-D-ribose 1-diphosphate. 5-Phosphoribosylamine + Diphosphate + L-Glutamate <=> L-Glutamine + 5-Phospho-alpha-D-ribose 1-diphosphate + H2O (R01072, EC 2.4.2.14). Catalysed by amidophosphoribosyltransferase: HG718_08340.
  L-Leucine <=> 4-Methyl-2-oxopentanoate. L-Leucine + 2-Oxoglutarate <=> 4-Methyl-2-oxopentanoate + L-Glutamate (R01090, EC 2.6.1.42). Catalysed by branched-chain amino acid aminotransferase: HG718_00125, HG718_02795.
  Butanoyl-CoA <=> Crotonoyl-CoA. Butanoyl-CoA + FAD <=> FADH2 + Crotonoyl-CoA (R01175, EC 1.3.8.1, 1.3.8.7). Catalysed by butyryl-CoA dehydrogenase: HG718_15385; acyl-CoA dehydrogenase: HG718_00880, HG718_04710, HG718_07185, HG718_08985, HG718_10405, HG718_10865, HG718_11160, HG718_11595.
  beta-D-Glucose <=> beta-D-Glucose 6-phosphate. ATP + beta-D-Glucose <=> ADP + beta-D-Glucose 6-phosphate (R01600, EC 2.7.1.2). Catalysed by glucokinase: glk.
  Apo-[acyl-carrier protein] <=> Acyl-carrier protein. CoA + Apo-[acyl-carrier protein] <=> Adenosine 3',5'-bisphosphate + Acyl-carrier protein (R01625, EC 2.7.8.7). Catalysed by holo-[acyl-carrier protein] synthase: HG718_05690.
  alpha-D-Glucose <=> alpha-D-Glucose 6-phosphate. ATP + alpha-D-Glucose <=> ADP + alpha-D-Glucose 6-phosphate (R01786, EC 2.7.1.2). Catalysed by glucokinase: glk.
  (S)-3-Hydroxybutanoyl-CoA <=> Acetoacetyl-CoA. (S)-3-Hydroxybutanoyl-CoA + NAD+ <=> Acetoacetyl-CoA + NADH + H+ (R01975, EC 1.1.1.35). Catalysed by 3-hydroxyacyl-CoA dehydrogenase / enoyl-CoA hydratase / 3-hydroxybutyryl-CoA epimerase: HG718_11255.
  N-Acetylornithine <=> N-Acetyl-L-glutamate 5-semialdehyde. N-Acetylornithine + 2-Oxoglutarate <=> N-Acetyl-L-glutamate 5-semialdehyde + L-Glutamate (R02283, EC 2.6.1.11). Catalysed by acetylornithine/N-succinyldiaminopimelate aminotransferase: HG718_11545.
  Long-chain alcohol <=> Wax ester. Long-chain acyl-CoA + Long-chain alcohol <=> CoA + Wax ester (R13459, EC 2.3.1.75). Catalysed by wax synthase / diacylglycerol O-acyltransferase: HG718_04695, HG718_12015.
  (R,R)-Butane-2,3-diol <=> (R)-Acetoin. (R,R)-Butane-2,3-diol + NAD+ <=> (R)-Acetoin + NADH + H+ (R02946, EC 1.1.1.4). Catalysed by (R,R)-butanediol dehydrogenase / meso-butanediol dehydrogenase / diacetyl reductase: HG718_00690.
  (S)-3-Hydroxybutanoyl-CoA <=> Crotonoyl-CoA. (S)-3-Hydroxybutanoyl-CoA <=> Crotonoyl-CoA + H2O (R03026, EC 4.2.1.150, 4.2.1.17). Catalysed by enoyl-CoA hydratase: HG718_12975; short-chain-enoyl-CoA hydratase: HG718_14215; 3-hydroxyacyl-CoA dehydrogenase / enoyl-CoA hydratase / 3-hydroxybutyryl-CoA epimerase: HG718_11255.
  (S)-2-Methylbutanoyl-CoA <=> 2-Methylbut-2-enoyl-CoA. (S)-2-Methylbutanoyl-CoA + Acceptor <=> 2-Methylbut-2-enoyl-CoA + Reduced acceptor (R03172, EC 1.3.8.1, 1.3.8.7). Catalysed by butyryl-CoA dehydrogenase: HG718_15385; acyl-CoA dehydrogenase: HG718_00880, HG718_04710, HG718_07185, HG718_08985, HG718_10405, HG718_10865, HG718_11160, HG718_11595.
  5-Phosphoribosylamine <=> 5'-Phosphoribosylglycinamide. ATP + 5-Phosphoribosylamine + Glycine <=> ADP + Orthophosphate + 5'-Phosphoribosylglycinamide (R04144, EC 6.3.4.13). Catalysed by phosphoribosylamine---glycine ligase: purD (HG718_10375).
  5'-Phosphoribosylglycinamide <=> 5'-Phosphoribosyl-N-formylglycinamide. 10-Formyltetrahydrofolate + 5'-Phosphoribosylglycinamide <=> Tetrahydrofolate + 5'-Phosphoribosyl-N-formylglycinamide (R04325, EC 2.1.2.2). Catalysed by phosphoribosylglycinamide formyltransferase 1: HG718_08175.
  5'-Phosphoribosyl-N-formylglycinamide <=> 2-(Formamido)-N1-(5'-phosphoribosyl)acetamidine. ATP + 5'-Phosphoribosyl-N-formylglycinamide + L-Glutamine + H2O <=> ADP + Orthophosphate + 2-(Formamido)-N1-(5'-phosphoribosyl)acetamidine + L-Glutamate (R04463, EC 6.3.5.3). Catalysed by phosphoribosylformylglycinamidine synthase subunit PurS: purS (HG718_04170); phosphoribosylformylglycinamidine synthase subunit PurQ / glutaminase: purQ; phosphoribosylformylglycinamidine synthase subunit PurL: purL (HG718_04160).
  2-(Formamido)-N1-(5'-phosphoribosyl)acetamidine <=> Aminoimidazole ribotide. ATP + 2-(Formamido)-N1-(5'-phosphoribosyl)acetamidine <=> ADP + Orthophosphate + Aminoimidazole ribotide (R04208, EC 6.3.3.1). Catalysed by phosphoribosylformylglycinamidine cyclo-ligase: HG718_08170.
  Aminoimidazole ribotide <=> 5-Carboxyamino-1-(5-phospho-D-ribosyl)imidazole. ATP + Aminoimidazole ribotide + HCO3- <=> ADP + Orthophosphate + 5-Carboxyamino-1-(5-phospho-D-ribosyl)imidazole (R07404, EC 6.3.4.18). Catalysed by 5-(carboxyamino)imidazole ribonucleotide synthase: HG718_01830.
  5-Carboxyamino-1-(5-phospho-D-ribosyl)imidazole <=> 1-(5-Phospho-D-ribosyl)-5-amino-4-imidazolecarboxylate (R07405, EC 5.4.99.18). Catalysed by 5-(carboxyamino)imidazole ribonucleotide mutase: purE (HG718_01835).
  1-(5-Phospho-D-ribosyl)-5-amino-4-imidazolecarboxylate <=> 1-(5'-Phosphoribosyl)-5-amino-4-(N-succinocarboxamide)-imidazole. ATP + 1-(5-Phospho-D-ribosyl)-5-amino-4-imidazolecarboxylate + L-Aspartate <=> ADP + Orthophosphate + 1-(5'-Phosphoribosyl)-5-amino-4-(N-succinocarboxamide)-imidazole (R04591, EC 6.3.2.6). Catalysed by phosphoribosylaminoimidazole-succinocarboxamide synthase: HG718_04175.
  1-(5'-Phosphoribosyl)-5-amino-4-(N-succinocarboxamide)-imidazole <=> 1-(5'-Phosphoribosyl)-5-amino-4-imidazolecarboxamide. 1-(5'-Phosphoribosyl)-5-amino-4-(N-succinocarboxamide)-imidazole <=> Fumarate + 1-(5'-Phosphoribosyl)-5-amino-4-imidazolecarboxamide (R04559, EC 4.3.2.2). Catalysed by adenylosuccinate lyase: HG718_04220.
  1-(5'-Phosphoribosyl)-5-amino-4-imidazolecarboxamide <=> 1-(5'-Phosphoribosyl)-5-formamido-4-imidazolecarboxamide. 10-Formyltetrahydrofolate + 1-(5'-Phosphoribosyl)-5-amino-4-imidazolecarboxamide <=> Tetrahydrofolate + 1-(5'-Phosphoribosyl)-5-formamido-4-imidazolecarboxamide (R04560, EC 2.1.2.3). Catalysed by phosphoribosylaminoimidazolecarboxamide formyltransferase / IMP cyclohydrolase: purH.
  5'-Phosphoribosylglycinamide <=> 5'-Phosphoribosyl-N-formylglycinamide. Formate + ATP + 5'-Phosphoribosylglycinamide <=> ADP + Orthophosphate + 5'-Phosphoribosyl-N-formylglycinamide (R06974, EC 6.3.1.21). Catalysed by phosphoribosylglycinamide formyltransferase 2: purT (HG718_03485).
  (2S,3S)-3-Hydroxy-2-methylbutanoyl-CoA <=> 2-Methylacetoacetyl-CoA. (2S,3S)-3-Hydroxy-2-methylbutanoyl-CoA + NAD+ <=> 2-Methylacetoacetyl-CoA + NADH + H+ (R04203, EC 1.1.1.35). Catalysed by 3-hydroxyacyl-CoA dehydrogenase / enoyl-CoA hydratase / 3-hydroxybutyryl-CoA epimerase: HG718_11255.
  (2S,3S)-3-Hydroxy-2-methylbutanoyl-CoA <=> 2-Methylbut-2-enoyl-CoA. (2S,3S)-3-Hydroxy-2-methylbutanoyl-CoA <=> 2-Methylbut-2-enoyl-CoA + H2O (R04204, EC 4.2.1.17). Catalysed by enoyl-CoA hydratase: HG718_12975; 3-hydroxyacyl-CoA dehydrogenase / enoyl-CoA hydratase / 3-hydroxybutyryl-CoA epimerase: HG718_11255.
  2-Octaprenyl-6-methoxy-1,4-benzoquinone <=> 2-Octaprenyl-3-methyl-6-methoxy-1,4-benzoquinone. 2-Octaprenyl-6-methoxy-1,4-benzoquinone + S-Adenosyl-L-methionine <=> 2-Octaprenyl-3-methyl-6-methoxy-1,4-benzoquinone + S-Adenosyl-L-homocysteine (R04990). Catalysed by demethylmenaquinone methyltransferase / 2-methoxy-6-polyprenyl-1,4-benzoquinol methylase: ubiE.
  2-Octaprenyl-3-methyl-5-hydroxy-6-methoxy-1,4-benzoquinone <=> Ubiquinone-8. 2-Octaprenyl-3-methyl-5-hydroxy-6-methoxy-1,4-benzoquinone + S-Adenosyl-L-methionine <=> Ubiquinone-8 + S-Adenosyl-L-homocysteine (R05614, EC 2.1.1.64). Catalysed by 2-polyprenyl-6-hydroxyphenyl methylase / 3-demethylubiquinone-9 3-methyltransferase: ubiG.
  Diplopterol <=> Squalene. Squalene + H2O <=> Diplopterol (R07323, EC 4.2.1.129). Catalysed by squalene-hopene/tetraprenyl-beta-curcumene cyclase: shc (HG718_04905).
  meso-2,3-Butanediol <=> (S)-Acetoin. meso-2,3-Butanediol + NAD+ <=> (S)-Acetoin + NADH + H+ (R10504, EC 1.1.1.-). Catalysed by (R,R)-butanediol dehydrogenase / meso-butanediol dehydrogenase / diacetyl reductase: HG718_00690.
  UDP-glucose <=> D-Glucose 1-phosphate. UTP + D-Glucose 1-phosphate <=> Diphosphate + UDP-glucose (R00289, EC 2.7.7.9). Catalysed by UTP--glucose-1-phosphate uridylyltransferase: galU (HG718_01370).
  D-Fructose <=> D-Fructose 6-phosphate. ATP + D-Fructose <=> ADP + D-Fructose 6-phosphate (R00760, EC 2.7.1.4). Catalysed by fructokinase: HG718_05400.
  Sucrose <=> D-Fructose. Sucrose + H2O <=> D-Fructose + D-Glucose (R00801, EC 3.2.1.20). Catalysed by alpha-glucosidase: HG718_06140.
  UDP-glucose <=> alpha,alpha'-Trehalose 6-phosphate. UDP-glucose + alpha-D-Glucose 6-phosphate <=> UDP + alpha,alpha'-Trehalose 6-phosphate (R02737, EC 2.4.1.15). Catalysed by trehalose 6-phosphate synthase: otsA (HG718_12700).
  alpha,alpha'-Trehalose 6-phosphate <=> alpha,alpha-Trehalose. alpha,alpha'-Trehalose 6-phosphate + H2O <=> alpha,alpha-Trehalose + Orthophosphate (R02778, EC 3.1.3.12). Catalysed by trehalose 6-phosphate phosphatase: otsB (HG718_10620).
  Prephytoene diphosphate <=> all-trans-Phytoene + Diphosphate (R07270, EC 2.5.1.32). Catalysed by 15-cis-phytoene synthase: HG718_06570.
  Enzyme N6-(dihydrolipoyl)lysine + NAD+ <=> Enzyme N6-(lipoyl)lysine + NADH + H+ (R07618, EC 1.8.1.4). Catalysed by dihydrolipoyl dehydrogenase: lpdA, HG718_14910.

[Other genes on the map]
  HG718_09970: pyruvate, phosphate dikinase [K01006; EC 2.7.9.1]
  plsX (HG718_05925): phosphate acyltransferase PlsX [K03621; EC 2.3.1.274]

[Modules complete in this genome]
  Valine/isoleucine biosynthesis, pyruvate => valine / 2-oxobutanoate => isoleucine (M00019)
  Cysteine biosynthesis, serine => cysteine (M00021)
  Shikimate pathway, phosphoenolpyruvate + erythrose-4P => chorismate (M00022)
  Tryptophan biosynthesis, chorismate => tryptophan (M00023)
  Glyoxylate cycle (M00012)
  Threonine biosynthesis, aspartate => homoserine => threonine (M00018)
  Leucine biosynthesis, 2-oxoisovalerate => 2-oxoisocaproate (M00432)
